# Cardiolipin Biosynthesis CL(i-13:0/i-24:0/i-22:0/a-13:0)[rac] (PW623532)

Organism: Bos taurus
Category: Metabolic
Propagated by homology from PW520271

## Description
Cardiolipin (CL) is an important component of the inner mitochondrial membrane where it constitutes about 20% of the total lipid composition. It is essential for the optimal function of numerous enzymes that are involved in mitochondrial energy metabolism (Wikipedia). Cardiolipin biosynthesis occurs mainly in the mitochondria, but there also exists an alternative synthesis route for CDP-diacylglycerol that takes place in the endoplasmic reticulum. This second route may supplement this pathway. All membrane-localized enzymes are coloured dark green in the image. First, dihydroxyacetone phosphate (or glycerone phosphate) from glycolysis is used by the cytosolic enzyme glycerol-3-phosphate dehydrogenase [NAD(+)] to synthesize sn-glycerol 3-phosphate. Second, the mitochondrial outer membrane enzyme glycerol-3-phosphate acyltransferase esterifies an acyl-group to the sn-1 position of sn-glycerol 3-phosphate to form 1-acyl-sn-glycerol 3-phosphate (lysophosphatidic acid or LPA). Third, the enzyme 1-acyl-sn-glycerol-3-phosphate acyltransferase converts LPA into phosphatidic acid (PA or 1,2-diacyl-sn-glycerol 3-phosphate) by esterifying an acyl-group to the sn-2 position of the glycerol backbone. PA is then transferred to the inner mitochondrial membrane to continue cardiolipin synthesis. Fourth, magnesium-dependent phosphatidate cytidylyltransferase catalyzes the conversion of PA into CDP-diacylglycerol. Fifth, CDP-diacylglycerol--glycerol-3-phosphate 3-phosphatidyltransferase synthesizes phosphatidylglycerophosphate (PGP). Sixth, phosphatidylglycerophosphatase and protein-tyrosine phosphatase dephosphorylates PGP to form phosphatidylglycerol (PG). Last, cardiolipin synthase catalyzes the synthesis of cardiolipin by transferring a phosphatidyl group from a second CDP-diacylglycerol to PG. It requires a divalent metal cation cofactor.

## Reactions among these elements
1. Dihydroxyacetone phosphate + NADH => Glycerol 3-phosphate + NAD; catalyst: Glycerol-3-phosphate dehydrogenase [NAD(+)], cytoplasmic (GPD1)
2. Isotridecanoyl-CoA + Glycerol 3-phosphate => Coenzyme A + LysoPA(i-13:0/0:0); catalyst: Glycerol-3-phosphate acyltransferase
3. LysoPA(i-13:0/0:0) + Isotetracosanoyl-CoA => PA(i-13:0/i-24:0) + Coenzyme A; catalyst: 1-Acyl-sn-glycerol-3-phosphate acyltransferase epsilon
4. Cytidine triphosphate + PA(i-13:0/i-24:0) => Pyrophosphate + CDP-DG(i-13:0/i-24:0); catalyst: Phosphatidate cytidylyltransferase 2
5. CDP-DG(i-13:0/i-24:0) + Glycerol 3-phosphate => PGP(i-13:0/i-24:0) + Cytidine monophosphate; catalyst: CDP-diacylglycerol--glycerol-3-phosphate 3-phosphatidyltransferase, mitochondrial

## Proteins
Glycerol-3-phosphate dehydrogenase [NAD(+)], cytoplasmic (GPD1, Q5EA88); Glycerol-3-phosphate dehydrogenase [NAD(+)], cytoplasmic (GPD1, Q2HJE6); Phosphatidate cytidylyltransferase 2 (CDS2, A0JNC1); CDP-diacylglycerol--glycerol-3-phosphate 3-phosphatidyltransferase, mitochondrial (PGS1, Q2KJ28); Glycerol-3-phosphate acyltransferase; 1-Acyl-sn-glycerol-3-phosphate acyltransferase epsilon; Phosphatidylglycerophosphatase and protein-tyrosine phosphatase 1; Cardiolipin synthase

## Genes in the diagram
GPAM, AGPAT4, PTPMT1, CRLS1

## Metabolites
CDP-DG(i-13:0/i-24:0); CDP-DG(i-22:0/a-13:0); Coenzyme A; Cytidine monophosphate; Cytidine triphosphate; Dihydroxyacetone phosphate; Glycerol 3-phosphate; Hydrogen Ion; Isotetracosanoyl-CoA; Isotridecanoyl-CoA; LysoPA(i-13:0/0:0); NAD; NADH; PA(i-13:0/i-24:0); PG(16:0/16:0); PGP(i-13:0/i-24:0); Phosphate; Pyrophosphate; Water